Path2Models BMID000000142041: beta-Alanine metabolism
Organism: Streptococcus pneumoniae (strain AP200)
1 reaction and 1 gene.
The model assigns no subsystems; reactions are grouped by the KEGG pathway of their KEGG reaction, so a group may be only a fragment of its pathway. Arrows are two-way because the pipeline did not curate directions.

reaction | equation | compartment | EC | gene rule | PMID
MNXR4895_i: S-adenosylmethioninamine:spermidine 3-aminopropyltransferase | H(+) + 5'-S-methyl-5'-thioadenosine + spermine(4+) <=> spermidine(3+) + S-adenosylmethioninaminium | intracellular | 2.5.1.16, 2.5.1.22 | SPAP_0950 | -